Path2Models BMID000000140657: Peptidoglycan biosynthesis
Organism: Aeromonas veronii (strain B565)
14 reactions and 20 genes.
The model assigns no subsystems; reactions are grouped by the KEGG pathway of their KEGG reaction, so a group may be only a fragment of its pathway. Arrows are two-way because the pipeline did not curate directions.

- H(+) + UDP-N-acetylmuramoyl-L-alanyl-D-glutamyl-6-carboxy-L-lysyl-D-alanyl-D-alanine + ADP + phosphate <=> UDP-N-acetylmuramoyl-L-alanyl-D-gamma-glutamyl-meso-2,6-diaminoheptanedioate(4-) + ATP + D-alanyl-D-alanine in the intracellular. UDP-N-acetylmuramoyl-L-alanyl-D-glutamyl-meso-2,6-diaminoheptanedioate:D-alanyl-D-alanine ligase(ADP-forming) (EC 6.3.2.10, 6.3.2.15), encoded by B565_0341 or MetaCyc_GHKF_356_MONOMER.
- H(+) + D-alanyl-D-alanine + ADP + phosphate <=> 2 D-alanine zwitterion + ATP in the intracellular. D-alanine:D-alanine ligase (ADP-forming) (EC 6.3.2.4), encoded by B565_2245 or MetaCyc_GHKF_2319_MONOMER.
- H(+) + ADP + UDP-N-acetyl-alpha-D-muramoyl-L-alanyl-gamma-D-glutamyl-L-lysyl-D-alanyl-D-alanine + phosphate <=> ATP + D-alanyl-D-alanine + UDP-N-acetylmuramoyl-L-alanyl-D-gamma-glutamyl-L-lysine(3-) in the intracellular. UDP-N-acetylmuramoyl-L-alanyl-D-glutamyl-L-lysine:alanyl-D-alanine ligase (ADP-forming) (EC 6.3.2.10), encoded by B565_0341.
- H(+) + UDP-N-acetylmuramoyl-L-alanyl-D-gamma-glutamyl-meso-2,6-diaminoheptanedioate(4-) + ADP + phosphate <=> ATP + meso-2,6-diaminopimelic acid dizwitterion + UDP-N-acetylmuramoyl-L-alanyl-D-glutamate(4-) in the intracellular. UDP-N-acetylmuramoyl-L-alanyl-D-glutamate:(L)-meso-2,6-diaminoheptanedioate gamma-ligase (ADP-forming) (EC 6.3.2.13), encoded by B565_0340 or MetaCyc_GHKF_355_MONOMER.
- H(+) + ADP + phosphate + UDP-N-acetylmuramoyl-L-alanyl-D-glutamate(4-) <=> UDP-N-acetylmuramoyl-L-alaninate(3-) + ATP + D-glutamate in the intracellular. UDP-N-acetylmuramoyl-L-alanine:D-glutamate ligase(ADP-forming) (EC 6.3.2.9), encoded by B565_0343 or MetaCyc_GHKF_358_MONOMER.
- H(+) + UDP-N-acetylmuramoyl-L-alaninate(3-) + ADP + phosphate <=> ATP + L-alanine zwitterion + UDP-N-acetyl-alpha-D-muramate in the intracellular. UDP-N-acetylmuramate:L-alanine ligase (ADP-forming) (EC 6.3.2.8), encoded by B565_0346 or MetaCyc_GHKF_361_MONOMER or MetaCyc_GHKF_705_MONOMER.
- H(+) + NADH(2-) + UDP-N-acetyl-3-O-(1-carboxylatovinyl)-alpha-D-glucosamine <=> UDP-N-acetyl-alpha-D-muramate + NAD(+) in the intracellular. UDP-N-acetylmuramate:NADP+ oxidoreductase (EC 1.1.1.158), encoded by B565_3738.
- H(+) + UDP-N-acetyl-3-O-(1-carboxylatovinyl)-alpha-D-glucosamine + NADPH <=> NADP(+) + UDP-N-acetyl-alpha-D-muramate in the intracellular. UDP-N-acetylmuramate:NADP+ oxidoreductase (EC 1.1.1.158), encoded by B565_3738 or MetaCyc_GHKF_3861_MONOMER.
- H2O + Undecaprenyl diphosphate <=> H(+) + ditrans,octacis-undecaprenyl phosphate + phosphate in the intracellular. undecaprenyl-diphosphate phosphohydrolase (EC 3.6.1.27), encoded by B565_0105.
- undecaprenyldiphosphonato-N-acetylmuramoyl-L-alanyl-D-gamma-glutamyl-L-lysyl-D-alanyl-D-alanine + UMP(2-) <=> UDP-N-acetyl-alpha-D-muramoyl-L-alanyl-gamma-D-glutamyl-L-lysyl-D-alanyl-D-alanine + ditrans,octacis-undecaprenyl phosphate in the intracellular. UDPMurAc(oyl-L-Ala-D-gamma-Glu-L-Lys-D-Ala-D-Ala):undecaprenyl-phosphate phospho-N-acetylmuramoyl-pentapeptide-transferase (EC 2.7.8.13), encoded by B565_0342.
- UDP-N-acetylmuramoyl-L-alanyl-D-glutamyl-6-carboxy-L-lysyl-D-alanyl-D-alanine + ditrans,octacis-undecaprenyl phosphate <=> N-acetylmuramoyl-L-alanyl-D-glutamyl-meso-2,6-diaminopimelyl-D-alanyl-D-alanine-diphosphoundecaprenol + UMP(2-) in the intracellular. UDP-N-acetylmuramoyl-L-alanyl-gamma-D-glutamyl-meso-2,6-diaminopimeloyl-D-alanyl-D-alanine:undecaprenyl-phosphate phospho-N-acetylmuramoyl-pentapeptide-transferase (EC 2.7.8.13), encoded by B565_0342 or MetaCyc_GHKF_357_MONOMER.
- H(+) + N-acetylmuramoyl-L-alanyl-D-glutamyl-meso-2,6-diaminopimelyl-D-alanyl-D-alanine-diphosphoundecaprenyl-N-acetylglucosamine + UDP <=> N-acetylmuramoyl-L-alanyl-D-glutamyl-meso-2,6-diaminopimelyl-D-alanyl-D-alanine-diphosphoundecaprenol + UDP-N-acetyl-alpha-D-glucosamine(2-) in the intracellular. UDP-N-acetyl-D-glucosamine:undecaprenyl-diphospho-N-acetylmuramoyl-L-alanyl-gamma-D-glutamyl-meso-2,6-diaminopimeloyl-D-alanyl-D-alanine 4-beta-N-acetylglucosaminlytransferase (EC 2.4.1.227), encoded by B565_0345 or MetaCyc_GHKF_360_MONOMER.
- UDP-N-acetyl-alpha-D-glucosamine(2-) + phosphoenolpyruvate <=> UDP-N-acetyl-3-O-(1-carboxylatovinyl)-alpha-D-glucosamine + phosphate in the intracellular. Phosphoenolpyruvate:UDP-N-acetyl-D-glucosamine 1-carboxyvinyl-transferase (EC 2.5.1.7), encoded by B565_0293 or MetaCyc_GHKF_308_MONOMER.
- H(+) + undecaprenyldiphosphonato-N-acetyl-(N-acetylglucosaminyl)muramoyl-L-alanyl-gamma-D-glutamyl-L-lysyl-D-alanyl-D-alanine + UDP <=> undecaprenyldiphosphonato-N-acetylmuramoyl-L-alanyl-D-gamma-glutamyl-L-lysyl-D-alanyl-D-alanine + UDP-N-acetyl-alpha-D-glucosamine(2-) in the intracellular. UDP-N-acetyl-D-glucosamine:N-acetyl-alpha-D-muramyl(oyl-L-Ala-gamma-D-Glu-L-Lys-D-Ala-D-Ala)-diphosphoundecaprenol 4-beta-N-acetylglucosaminlytransferase (EC 2.4.1.227), encoded by B565_0345 or MetaCyc_GHKF_360_MONOMER.

Genes: B565_0341, MetaCyc_GHKF_356_MONOMER, B565_0340, MetaCyc_GHKF_355_MONOMER, B565_0346, MetaCyc_GHKF_361_MONOMER, MetaCyc_GHKF_705_MONOMER, B565_0343, MetaCyc_GHKF_358_MONOMER, B565_2245, MetaCyc_GHKF_2319_MONOMER, B565_0293, MetaCyc_GHKF_308_MONOMER, B565_3738, MetaCyc_GHKF_3861_MONOMER, B565_0105, B565_0345, MetaCyc_GHKF_360_MONOMER, B565_0342, MetaCyc_GHKF_357_MONOMER